A KEGG organism pathway
Organism: Acidipropionibacterium acidipropionici CGMCC 1.2230 (Prokaryotes > Bacteria > Actinomycetota > Acidipropionibacterium)
Derived from the reference map by orthology, which does not show that the pathway is active here.

## Reaction sequence 1
1. Pyruvate => (S)-2-Acetolactate. (S)-2-Acetolactate + CO2 <=> 2 Pyruvate (R00226, EC 2.2.1.6). Catalysed by acetolactate synthase I/II/III large subunit: ASQ49_04860, ASQ49_11560; acetolactate synthase I/III small subunit: ASQ49_11565.
2. (S)-2-Acetolactate <=> 3-Hydroxy-3-methyl-2-oxobutanoic acid (R05071, EC 1.1.1.86). Catalysed by ketol-acid reductoisomerase: ASQ49_11570.
3. 3-Hydroxy-3-methyl-2-oxobutanoic acid => (R)-2,3-Dihydroxy-3-methylbutanoate. (R)-2,3-Dihydroxy-3-methylbutanoate + NADP+ <=> 3-Hydroxy-3-methyl-2-oxobutanoic acid + NADPH + H+ (R04440, EC 1.1.1.86). Catalysed by ketol-acid reductoisomerase: ASQ49_11570.
Alternative to steps 2-3: (S)-2-Acetolactate => (R)-2,3-Dihydroxy-3-methylbutanoate. (R)-2,3-Dihydroxy-3-methylbutanoate + NADP+ <=> (S)-2-Acetolactate + NADPH + H+ (R04439, EC 1.1.1.86). Catalysed by ketol-acid reductoisomerase: ASQ49_11570.
4. (R)-2,3-Dihydroxy-3-methylbutanoate => 3-Methyl-2-oxobutanoic acid. (R)-2,3-Dihydroxy-3-methylbutanoate <=> 3-Methyl-2-oxobutanoic acid + H2O (R04441, EC 4.2.1.9). Catalysed by dihydroxy-acid dehydratase: ASQ49_08155.
5. 3-Methyl-2-oxobutanoic acid <=> L-Valine. L-Valine + 2-Oxoglutarate <=> 3-Methyl-2-oxobutanoic acid + L-Glutamate (R01214, EC 2.6.1.42). Catalysed by branched-chain amino acid aminotransferase: ASQ49_11595.
6. New starting compound: 2-Oxobutanoate => (S)-2-Aceto-2-hydroxybutanoate. Pyruvate + 2-Oxobutanoate <=> (S)-2-Aceto-2-hydroxybutanoate + CO2 (R08648, EC 2.2.1.6). Catalysed by acetolactate synthase I/II/III large subunit: ASQ49_04860, ASQ49_11560; acetolactate synthase I/III small subunit: ASQ49_11565.
7. (S)-2-Aceto-2-hydroxybutanoate <=> (R)-3-Hydroxy-3-methyl-2-oxopentanoate (R05069, EC 1.1.1.86). Catalysed by ketol-acid reductoisomerase: ASQ49_11570.
8. (R)-3-Hydroxy-3-methyl-2-oxopentanoate => (R)-2,3-Dihydroxy-3-methylpentanoate. (R)-2,3-Dihydroxy-3-methylpentanoate + NADP+ <=> (R)-3-Hydroxy-3-methyl-2-oxopentanoate + NADPH + H+ (R05068, EC 1.1.1.86). Catalysed by ketol-acid reductoisomerase: ASQ49_11570.
9. (R)-2,3-Dihydroxy-3-methylpentanoate => (S)-3-Methyl-2-oxopentanoic acid. (R)-2,3-Dihydroxy-3-methylpentanoate <=> (S)-3-Methyl-2-oxopentanoic acid + H2O (R05070, EC 4.2.1.9). Catalysed by dihydroxy-acid dehydratase: ASQ49_08155.
10. (S)-3-Methyl-2-oxopentanoic acid <=> L-Isoleucine. L-Isoleucine + 2-Oxoglutarate <=> (S)-3-Methyl-2-oxopentanoic acid + L-Glutamate (R02199, EC 2.6.1.42). Catalysed by branched-chain amino acid aminotransferase: ASQ49_11595.

## Reaction sequence 2
1. 5-Phospho-alpha-D-ribose 1-diphosphate => 1-(5-Phospho-D-ribosyl)-ATP. 1-(5-Phospho-D-ribosyl)-ATP + Diphosphate <=> ATP + 5-Phospho-alpha-D-ribose 1-diphosphate (R01071, EC 2.4.2.17). Catalysed by ATP phosphoribosyltransferase: ASQ49_11405.
2. 1-(5-Phospho-D-ribosyl)-ATP => Phosphoribosyl-AMP. 1-(5-Phospho-D-ribosyl)-ATP + H2O <=> Phosphoribosyl-AMP + Diphosphate (R04035, EC 3.6.1.31). Catalysed by phosphoribosyl-ATP pyrophosphohydrolase: hisE (ASQ49_11400).
3. Phosphoribosyl-AMP => 5-(5-Phospho-D-ribosylaminoformimino)-1-(5-phosphoribosyl)-imidazole-4-carboxamide. Phosphoribosyl-AMP + H2O <=> 5-(5-Phospho-D-ribosylaminoformimino)-1-(5-phosphoribosyl)-imidazole-4-carboxamide (R04037, EC 3.5.4.19). Catalysed by phosphoribosyl-AMP cyclohydrolase: ASQ49_12415.
4. 5-(5-Phospho-D-ribosylaminoformimino)-1-(5-phosphoribosyl)-imidazole-4-carboxamide <=> N-(5'-Phospho-D-1'-ribulosylformimino)-5-amino-1-(5''-phospho-D-ribosyl)-4-imidazolecarboxamide (R04640, EC 5.3.1.16). Catalysed by phosphoribosyl isomerase A: ASQ49_12530.
5. N-(5'-Phospho-D-1'-ribulosylformimino)-5-amino-1-(5''-phospho-D-ribosyl)-4-imidazolecarboxamide => D-erythro-1-(Imidazol-4-yl)glycerol 3-phosphate. N-(5'-Phospho-D-1'-ribulosylformimino)-5-amino-1-(5''-phospho-D-ribosyl)-4-imidazolecarboxamide + L-Glutamine <=> D-erythro-1-(Imidazol-4-yl)glycerol 3-phosphate + 1-(5'-Phosphoribosyl)-5-amino-4-imidazolecarboxamide + L-Glutamate (R04558, EC 4.3.2.10). Catalysed by imidazole glycerol-phosphate synthase subunit HisF: ASQ49_11550; imidazole glycerol-phosphate synthase subunit HisH: ASQ49_12525.
6. D-erythro-1-(Imidazol-4-yl)glycerol 3-phosphate => 3-(Imidazol-4-yl)-2-oxopropyl phosphate. D-erythro-1-(Imidazol-4-yl)glycerol 3-phosphate <=> 3-(Imidazol-4-yl)-2-oxopropyl phosphate + H2O (R03457, EC 4.2.1.19). Catalysed by imidazoleglycerol-phosphate dehydratase: ASQ49_12520.
7. 3-(Imidazol-4-yl)-2-oxopropyl phosphate => L-Histidinol phosphate. L-Histidinol phosphate + 2-Oxoglutarate <=> 3-(Imidazol-4-yl)-2-oxopropyl phosphate + L-Glutamate (R03243, EC 2.6.1.9). Catalysed by histidinol-phosphate aminotransferase: ASQ49_04535, ASQ49_12515.
8. L-Histidinol phosphate => L-Histidinol. L-Histidinol phosphate + H2O <=> L-Histidinol + Orthophosphate (R03013, EC 3.1.3.15). Catalysed by histidinol-phosphatase: ASQ49_11970.
9. L-Histidinol => L-Histidinal. L-Histidinol + NAD+ <=> L-Histidinal + NADH + H+ (R03012, EC 1.1.1.23). Catalysed by histidinol dehydrogenase: ASQ49_12510.
10. L-Histidinal => L-Histidine. L-Histidinal + H2O + NAD+ <=> L-Histidine + NADH + H+ (R01163, EC 1.1.1.23). Catalysed by histidinol dehydrogenase: ASQ49_12510.

## Reaction sequence 3
1. Glycerone phosphate <=> D-Glyceraldehyde 3-phosphate. D-Glyceraldehyde 3-phosphate <=> Glycerone phosphate (R01015, EC 5.3.1.1). Catalysed by triosephosphate isomerase (TIM): ASQ49_00730, ASQ49_14590.
2. D-Glyceraldehyde 3-phosphate <=> 3-Phospho-D-glyceroyl phosphate. D-Glyceraldehyde 3-phosphate + Orthophosphate + NAD+ <=> 3-Phospho-D-glyceroyl phosphate + NADH + H+ (R01061, EC 1.2.1.12). Catalysed by glyceraldehyde 3-phosphate dehydrogenase (phosphorylating): ASQ49_14600, ASQ49_16350.
3. 3-Phospho-D-glyceroyl phosphate <=> 3-Phospho-D-glycerate. ATP + 3-Phospho-D-glycerate <=> ADP + 3-Phospho-D-glyceroyl phosphate (R01512, EC 2.7.2.3). Catalysed by phosphoglycerate kinase: pgk (ASQ49_14595).
4. 3-Phospho-D-glycerate <=> 2-Phospho-D-glycerate. 2-Phospho-D-glycerate <=> 3-Phospho-D-glycerate (R01518, EC 5.4.2.11). Catalysed by 2,3-bisphosphoglycerate-dependent phosphoglycerate mutase: gpmA (ASQ49_00790), ASQ49_14625; 2,3-bisphosphoglycerate-dependent phosphoglycerate mutase: ASQ49_00515.
5. 2-Phospho-D-glycerate <=> Phosphoenolpyruvate. 2-Phospho-D-glycerate <=> Phosphoenolpyruvate + H2O (R00658, EC 4.2.1.11). Catalysed by enolase 1/2/3: eno (ASQ49_16215).
6. Phosphoenolpyruvate => Pyruvate. ATP + Pyruvate <=> ADP + Phosphoenolpyruvate (R00200, EC 2.7.1.40). Catalysed by pyruvate kinase: ASQ49_14715.

## Reaction sequence 4
1. L-Glutamate => N-Acetyl-L-glutamate. Acetyl-CoA + L-Glutamate <=> CoA + N-Acetyl-L-glutamate (R00259, EC 2.3.1.1). Catalysed by glutamate N-acetyltransferase / amino-acid N-acetyltransferase: ASQ49_11720.
2. N-Acetyl-L-glutamate => N-Acetyl-L-glutamate 5-phosphate. ATP + N-Acetyl-L-glutamate <=> ADP + N-Acetyl-L-glutamate 5-phosphate (R02649, EC 2.7.2.8). Catalysed by acetylglutamate kinase: ASQ49_11725.
3. N-Acetyl-L-glutamate 5-phosphate => N-Acetyl-L-glutamate 5-semialdehyde. N-Acetyl-L-glutamate 5-semialdehyde + Orthophosphate + NADP+ <=> N-Acetyl-L-glutamate 5-phosphate + NADPH + H+ (R03443, EC 1.2.1.38). Catalysed by N-acetyl-gamma-glutamyl-phosphate reductase: ASQ49_11715.
4. N-Acetyl-L-glutamate 5-semialdehyde => N-Acetylornithine. N-Acetylornithine + 2-Oxoglutarate <=> N-Acetyl-L-glutamate 5-semialdehyde + L-Glutamate (R02283, EC 2.6.1.11). Catalysed by acetylornithine/N-succinyldiaminopimelate aminotransferase: ASQ49_09830, argD (ASQ49_11730).
5. N-Acetylornithine => L-Ornithine. N-Acetylornithine + L-Glutamate <=> L-Ornithine + N-Acetyl-L-glutamate (R02282, EC 2.3.1.35). Catalysed by glutamate N-acetyltransferase / amino-acid N-acetyltransferase: ASQ49_11720.

## Reaction sequence 5
1. D-Fructose 6-phosphate + D-Glyceraldehyde 3-phosphate <=> D-Erythrose 4-phosphate + D-Xylulose 5-phosphate (R01067, EC 2.2.1.1). Catalysed by transketolase: ASQ49_02905, ASQ49_15445.
2. D-Erythrose 4-phosphate + D-Fructose 6-phosphate <=> Sedoheptulose 7-phosphate + D-Glyceraldehyde 3-phosphate. Sedoheptulose 7-phosphate + D-Glyceraldehyde 3-phosphate <=> D-Erythrose 4-phosphate + D-Fructose 6-phosphate (R08575, EC 2.2.1.2). Catalysed by transaldolase: ASQ49_00250, ASQ49_05255.
3. Sedoheptulose 7-phosphate + D-Glyceraldehyde 3-phosphate <=> D-Ribose 5-phosphate + D-Xylulose 5-phosphate (R01641, EC 2.2.1.1). Catalysed by transketolase: ASQ49_02905, ASQ49_15445.
4. D-Xylulose 5-phosphate <=> D-Ribulose 5-phosphate. D-Ribulose 5-phosphate <=> D-Xylulose 5-phosphate (R01529, EC 5.1.3.1). Catalysed by ribulose-phosphate 3-epimerase: ASQ49_12780.
5. D-Ribulose 5-phosphate <=> D-Ribose 5-phosphate. D-Ribose 5-phosphate <=> D-Ribulose 5-phosphate (R01056, EC 5.3.1.6). Catalysed by ribose 5-phosphate isomerase B: ASQ49_10470, ASQ49_15475.

## Reaction sequence 6
1. 3-Phospho-D-glycerate <=> 3-Phosphonooxypyruvate. 3-Phospho-D-glycerate + NAD+ <=> 3-Phosphonooxypyruvate + NADH + H+ (R01513, EC 1.1.1.95). Catalysed by D-3-phosphoglycerate dehydrogenase / 2-oxoglutarate reductase: ASQ49_06375, ASQ49_11965.
2. 3-Phosphonooxypyruvate <=> O-Phospho-L-serine. O-Phospho-L-serine + 2-Oxoglutarate <=> 3-Phosphonooxypyruvate + L-Glutamate (R04173, EC 2.6.1.52). Catalysed by phosphoserine aminotransferase: ASQ49_00275.
3. O-Phospho-L-serine => L-Serine. O-Phospho-L-serine + H2O <=> L-Serine + Orthophosphate (R00582, EC 3.1.3.3). Catalysed by phosphoserine phosphatase: ASQ49_01295.

## Reaction sequence 7
1. Oxaloacetate + Acetyl-CoA => Citrate. Citrate + CoA <=> Acetyl-CoA + H2O + Oxaloacetate (R00351, EC 2.3.3.1). Catalysed by citrate synthase: ASQ49_05575, gltA (ASQ49_11380).
2. Citrate => Isocitrate. Citrate <=> cis-Aconitate + H2O (R01325, EC 4.2.1.3). Catalysed by aconitate hydratase A / 2-methylisocitrate dehydratase: acnA (ASQ49_13365). Then: Isocitrate <=> cis-Aconitate + H2O (R01900, EC 4.2.1.3). Catalysed by aconitate hydratase A / 2-methylisocitrate dehydratase: acnA. Alternatively: Citrate <=> Isocitrate (R01324, EC 4.2.1.3). Catalysed by aconitate hydratase A / 2-methylisocitrate dehydratase: acnA.
3. Isocitrate => 2-Oxoglutarate. Isocitrate + NADP+ <=> Oxalosuccinate + NADPH + H+ (R01899, EC 1.1.1.42). Catalysed by isocitrate dehydrogenase: ASQ49_09740. Then: Oxalosuccinate <=> 2-Oxoglutarate + CO2 (R00268, EC 1.1.1.42). Catalysed by isocitrate dehydrogenase: ASQ49_09740. Alternatively: Isocitrate + NADP+ <=> 2-Oxoglutarate + CO2 + NADPH + H+ (R00267, EC 1.1.1.42). Catalysed by isocitrate dehydrogenase: ASQ49_09740.

## Reaction sequence 8
1. L-Glutamate => L-Glutamyl 5-phosphate. ATP + L-Glutamate <=> ADP + L-Glutamyl 5-phosphate (R00239, EC 2.7.2.11). Catalysed by glutamate 5-kinase: ASQ49_14520.
2. L-Glutamyl 5-phosphate => L-Glutamate 5-semialdehyde. L-Glutamate 5-semialdehyde + Orthophosphate + NADP+ <=> L-Glutamyl 5-phosphate + NADPH + H+ (R03313, EC 1.2.1.41). Catalysed by glutamate-5-semialdehyde dehydrogenase: proA (ASQ49_14515).
3. L-Glutamate 5-semialdehyde => (S)-1-Pyrroline-5-carboxylate. L-Glutamate 5-semialdehyde <=> (S)-1-Pyrroline-5-carboxylate + H2O (R03314). Non-enzymatic.
4. (S)-1-Pyrroline-5-carboxylate => L-Proline. L-Proline + NADP+ <=> (S)-1-Pyrroline-5-carboxylate + NADPH + H+ (R01251, EC 1.5.1.2). Catalysed by pyrroline-5-carboxylate reductase: ASQ49_01390, ASQ49_08075.

## Reaction sequence 9
1. Carbamoyl phosphate + L-Ornithine => L-Citrulline. Carbamoyl phosphate + L-Ornithine <=> Orthophosphate + L-Citrulline (R01398, EC 2.1.3.3). Catalysed by ornithine carbamoyltransferase: ASQ49_11735.
2. L-Citrulline + L-Aspartate => N-(L-Arginino)succinate. ATP + L-Citrulline + L-Aspartate <=> AMP + Diphosphate + N-(L-Arginino)succinate (R01954, EC 6.3.4.5). Catalysed by argininosuccinate synthase: ASQ49_06735.
3. N-(L-Arginino)succinate => L-Arginine + Fumarate. N-(L-Arginino)succinate <=> Fumarate + L-Arginine (R01086, EC 4.3.2.1). Catalysed by argininosuccinate lyase: ASQ49_11740.

## Reaction sequence 10
1. L-Serine => O-Acetyl-L-serine. L-Serine + Acetyl-CoA <=> O-Acetyl-L-serine + CoA (R00586, EC 2.3.1.30). Catalysed by serine O-acetyltransferase: ASQ49_09580, ASQ49_12175.
2. O-Acetyl-L-serine + Hydrogen sulfide => L-Cysteine. O-Acetyl-L-serine + Hydrogen sulfide <=> L-Cysteine + Acetate (R00897, EC 2.5.1.47). Catalysed by cysteine synthase: ASQ49_13835.

## Reaction sequence 11 (genes listed for only part of it)
1. L-Aspartate => 4-Phospho-L-aspartate. ATP + L-Aspartate <=> ADP + 4-Phospho-L-aspartate (R00480, EC 2.7.2.4). Catalysed by aspartate kinase: ASQ49_01660.
2. 4-Phospho-L-aspartate => L-Aspartate 4-semialdehyde. Reaction R02291. No gene is listed for this step.
3. L-Aspartate 4-semialdehyde => (2S,4S)-4-Hydroxy-2,3,4,5-tetrahydrodipicolinate. L-Aspartate 4-semialdehyde + Pyruvate <=> (2S,4S)-4-Hydroxy-2,3,4,5-tetrahydrodipicolinate + H2O (R10147, EC 4.3.3.7). Catalysed by 4-hydroxy-tetrahydrodipicolinate synthase: ASQ49_15315.
4. (2S,4S)-4-Hydroxy-2,3,4,5-tetrahydrodipicolinate => 2,3,4,5-Tetrahydrodipicolinate. 2,3,4,5-Tetrahydrodipicolinate + NAD+ + H2O <=> (2S,4S)-4-Hydroxy-2,3,4,5-tetrahydrodipicolinate + NADH + H+ (R04198, EC 1.17.1.8). Catalysed by 4-hydroxy-tetrahydrodipicolinate reductase: ASQ49_11050. Alternatively: 2,3,4,5-Tetrahydrodipicolinate + NADP+ + H2O <=> (2S,4S)-4-Hydroxy-2,3,4,5-tetrahydrodipicolinate + NADPH + H+ (R04199, EC 1.17.1.8). Catalysed by 4-hydroxy-tetrahydrodipicolinate reductase: ASQ49_11050.
5. 2,3,4,5-Tetrahydrodipicolinate => N-Succinyl-2-L-amino-6-oxoheptanedioate. Succinyl-CoA + 2,3,4,5-Tetrahydrodipicolinate + H2O <=> CoA + N-Succinyl-2-L-amino-6-oxoheptanedioate (R04365, EC 2.3.1.117). Catalysed by 2,3,4,5-tetrahydropyridine-2,6-dicarboxylate N-succinyltransferase: ASQ49_15370.
6. N-Succinyl-2-L-amino-6-oxoheptanedioate => N-Succinyl-LL-2,6-diaminoheptanedioate. N-Succinyl-LL-2,6-diaminoheptanedioate + 2-Oxoglutarate <=> N-Succinyl-2-L-amino-6-oxoheptanedioate + L-Glutamate (R04475, EC 2.6.1.17). Catalysed by acetylornithine/N-succinyldiaminopimelate aminotransferase: ASQ49_09830, argD; N-succinyldiaminopimelate aminotransferase: ASQ49_05930.
7. N-Succinyl-LL-2,6-diaminoheptanedioate => LL-2,6-Diaminoheptanedioate. N-Succinyl-LL-2,6-diaminoheptanedioate + H2O <=> Succinate + LL-2,6-Diaminoheptanedioate (R02734, EC 3.5.1.18). Catalysed by succinyl-diaminopimelate desuccinylase: ASQ49_15365.
8. LL-2,6-Diaminoheptanedioate <=> meso-2,6-Diaminoheptanedioate (R02735, EC 5.1.1.7). Catalysed by diaminopimelate epimerase: ASQ49_13540.
9. meso-2,6-Diaminoheptanedioate => L-Lysine. meso-2,6-Diaminoheptanedioate <=> L-Lysine + CO2 (R00451, EC 4.1.1.20). Catalysed by diaminopimelate decarboxylase: ASQ49_03120, ASQ49_12040.

## Reaction sequence 12 (genes listed for only part of it)
1. L-Aspartate => 4-Phospho-L-aspartate. Reaction R00480 (ASQ49_01660), as in step 1 of reaction sequence 11.
2. 4-Phospho-L-aspartate => L-Aspartate 4-semialdehyde. Reaction R02291. No gene is listed for this step.
3. L-Aspartate 4-semialdehyde => L-Homoserine. L-Homoserine + NAD+ <=> L-Aspartate 4-semialdehyde + NADH + H+ (R01773, EC 1.1.1.3). Catalysed by homoserine dehydrogenase: ASQ49_12045. Alternatively: L-Homoserine + NADP+ <=> L-Aspartate 4-semialdehyde + NADPH + H+ (R01775, EC 1.1.1.3). Catalysed by homoserine dehydrogenase: ASQ49_12045.
4. L-Homoserine => O-Succinyl-L-homoserine. Succinyl-CoA + L-Homoserine <=> CoA + O-Succinyl-L-homoserine (R01777, EC 2.3.1.46). Catalysed by homoserine O-acetyltransferase/O-succinyltransferase: metX (ASQ49_13055).
5. O-Succinyl-L-homoserine => L-Cystathionine. O-Succinyl-L-homoserine + L-Cysteine <=> L-Cystathionine + Succinate (R03260, EC 2.5.1.48). Catalysed by cystathionine gamma-synthase: ASQ49_00665.
6. From the product of step 3: L-Homoserine => O-Phospho-L-homoserine. ATP + L-Homoserine <=> ADP + O-Phospho-L-homoserine (R01771, EC 2.7.1.39). Catalysed by homoserine kinase: ASQ49_12050.
7. O-Phospho-L-homoserine => L-Cystathionine. Reaction R13363. No gene is listed for this step.
8. L-Cystathionine => L-Homocysteine. L-Cystathionine + H2O <=> L-Homocysteine + Ammonia + Pyruvate (R01286, EC 4.4.1.13). Catalysed by cysteine-S-conjugate beta-lyase: ASQ49_06935.
9. L-Homocysteine => L-Methionine. 5-Methyltetrahydrofolate + L-Homocysteine <=> Tetrahydrofolate + L-Methionine (R00946, EC 2.1.1.13). Catalysed by 5-methyltetrahydrofolate--homocysteine methyltransferase: ASQ49_12790. Alternatively: 5-Methyltetrahydropteroyltri-L-glutamate + L-Homocysteine <=> Tetrahydropteroyltri-L-glutamate + L-Methionine (R04405, EC 2.1.1.14). Catalysed by 5-methyltetrahydropteroyltriglutamate--homocysteine methyltransferase: ASQ49_04840.

## Reaction sequence 13
1. Chorismate => Anthranilate. Chorismate + Ammonia <=> Anthranilate + Pyruvate + H2O (R00985, EC 4.1.3.27). Catalysed by anthranilate synthase component I: ASQ49_12420. Alternatively: Chorismate + L-Glutamine <=> Anthranilate + Pyruvate + L-Glutamate (R00986, EC 4.1.3.27). Catalysed by anthranilate synthase component I: ASQ49_12420.
2. Anthranilate => N-(5-Phospho-D-ribosyl)anthranilate. N-(5-Phospho-D-ribosyl)anthranilate + Diphosphate <=> Anthranilate + 5-Phospho-alpha-D-ribose 1-diphosphate (R01073, EC 2.4.2.18). Catalysed by anthranilate phosphoribosyltransferase: ASQ49_15030.
3. N-(5-Phospho-D-ribosyl)anthranilate <=> 1-(2-Carboxyphenylamino)-1-deoxy-D-ribulose 5-phosphate (R03509, EC 5.3.1.24). Catalysed by phosphoribosyl isomerase A: ASQ49_12530.
4. 1-(2-Carboxyphenylamino)-1-deoxy-D-ribulose 5-phosphate => Indoleglycerol phosphate. 1-(2-Carboxyphenylamino)-1-deoxy-D-ribulose 5-phosphate <=> Indoleglycerol phosphate + CO2 + H2O (R03508, EC 4.1.1.48). Catalysed by indole-3-glycerol phosphate synthase: ASQ49_12435.
5. Indoleglycerol phosphate => L-Tryptophan. L-Serine + Indoleglycerol phosphate <=> L-Tryptophan + D-Glyceraldehyde 3-phosphate + H2O (R02722, EC 4.2.1.20). Catalysed by tryptophan synthase alpha chain: ASQ49_12445; tryptophan synthase beta chain: ASQ49_12440.

## Reaction sequence 14 (genes listed for only part of it)
1. Phosphoenolpyruvate + D-Erythrose 4-phosphate => 2-Dehydro-3-deoxy-D-arabino-heptonate 7-phosphate. Phosphoenolpyruvate + D-Erythrose 4-phosphate + H2O <=> 2-Dehydro-3-deoxy-D-arabino-heptonate 7-phosphate + Orthophosphate (R01826, EC 2.5.1.54). Catalysed by 3-deoxy-7-phosphoheptulonate synthase: ASQ49_14960.
2. 2-Dehydro-3-deoxy-D-arabino-heptonate 7-phosphate => 3-Dehydroquinate. 2-Dehydro-3-deoxy-D-arabino-heptonate 7-phosphate <=> 3-Dehydroquinate + Orthophosphate (R03083, EC 4.2.3.4). Catalysed by 3-dehydroquinate synthase: ASQ49_12690.
3. 3-Dehydroquinate => 3-Dehydroshikimate. Reaction R03084. No gene is listed for this step.
4. 3-Dehydroshikimate => Shikimate. Reaction R02413. No gene is listed for this step.
5. Shikimate => Shikimate 3-phosphate. ATP + Shikimate <=> ADP + Shikimate 3-phosphate (R02412, EC 2.7.1.71). Catalysed by shikimate kinase: ASQ49_12685.
6. Shikimate 3-phosphate => 5-O-(1-Carboxyvinyl)-3-phosphoshikimate. Phosphoenolpyruvate + Shikimate 3-phosphate <=> Orthophosphate + 5-O-(1-Carboxyvinyl)-3-phosphoshikimate (R03460, EC 2.5.1.19). Catalysed by 3-phosphoshikimate 1-carboxyvinyltransferase: ASQ49_11985.
7. 5-O-(1-Carboxyvinyl)-3-phosphoshikimate => Chorismate. 5-O-(1-Carboxyvinyl)-3-phosphoshikimate <=> Chorismate + Orthophosphate (R01714, EC 4.2.3.5). Catalysed by chorismate synthase: ASQ49_12680.

## Reaction sequence 15
1. Chorismate <=> Prephenate (R01715, EC 5.4.99.5). Catalysed by chorismate mutase: ASQ49_09575.
2. Prephenate => Phenylpyruvate. Prephenate <=> Phenylpyruvate + H2O + CO2 (R01373, EC 4.2.1.51). Catalysed by prephenate dehydratase: ASQ49_06665.
3. Phenylpyruvate => L-Phenylalanine. L-Phenylalanine + 2-Oxoglutarate <=> Phenylpyruvate + L-Glutamate (R00694, EC 2.6.1.9). Catalysed by histidinol-phosphate aminotransferase: ASQ49_04535, ASQ49_12515.

## Reaction sequence 16
1. Chorismate => Prephenate. Reaction R01715 (ASQ49_09575), as in step 1 of reaction sequence 15.
2. Prephenate => 3-(4-Hydroxyphenyl)pyruvate. Prephenate + NAD+ <=> 3-(4-Hydroxyphenyl)pyruvate + CO2 + NADH + H+ (R01728, EC 1.3.1.12). Catalysed by prephenate dehydrogenase: ASQ49_12815.
3. 3-(4-Hydroxyphenyl)pyruvate => L-Tyrosine. L-Tyrosine + 2-Oxoglutarate <=> 3-(4-Hydroxyphenyl)pyruvate + L-Glutamate (R00734, EC 2.6.1.9). Catalysed by histidinol-phosphate aminotransferase: ASQ49_04535, ASQ49_12515.

## Reaction sequence 17 (genes listed for only part of it)
1. Pyruvate => (R)-2-Methylmalate. Reaction R07399. No gene is listed for this step.
2. (R)-2-Methylmalate => 2-Methylmaleate. (R)-2-Methylmalate <=> 2-Methylmaleate + H2O (R03896, EC 4.2.1.35). Catalysed by 3-isopropylmalate/(R)-2-methylmalate dehydratase large subunit: ASQ49_11635; 3-isopropylmalate/(R)-2-methylmalate dehydratase small subunit: ASQ49_11640.
3. 2-Methylmaleate => D-erythro-3-Methylmalate. 2-Methylmaleate + H2O <=> D-erythro-3-Methylmalate (R03898, EC 4.2.1.35). Catalysed by 3-isopropylmalate/(R)-2-methylmalate dehydratase large subunit: ASQ49_11635; 3-isopropylmalate/(R)-2-methylmalate dehydratase small subunit: ASQ49_11640.
4. D-erythro-3-Methylmalate => 2-Oxobutanoate. 2-Oxobutanoate + CO2 + NADH + H+ <=> D-erythro-3-Methylmalate + NAD+ (R00994, EC 1.1.1.85). Catalysed by 3-isopropylmalate dehydrogenase: ASQ49_11590.

## Reaction sequence 18 (genes listed for only part of it)
1. L-Methionine => S-Adenosyl-L-methionine. Orthophosphate + Diphosphate + S-Adenosyl-L-methionine <=> ATP + L-Methionine + H2O (R00177, EC 2.5.1.6). Catalysed by S-adenosylmethionine synthetase: ASQ49_12730.
2. S-Adenosyl-L-methionine => S-Adenosyl-L-homocysteine. Reaction R10404. No gene is listed for this step.
3. S-Adenosyl-L-homocysteine => S-Ribosyl-L-homocysteine. S-Adenosyl-L-homocysteine + H2O <=> S-Ribosyl-L-homocysteine + Adenine (R00194, EC 3.2.2.9). Catalysed by adenosylhomocysteine nucleosidase: ASQ49_13185.
4. S-Ribosyl-L-homocysteine => L-Homocysteine. S-Ribosyl-L-homocysteine <=> (S)-4,5-Dihydroxypentane-2,3-dione + L-Homocysteine (R01291, EC 4.4.1.21). Catalysed by S-ribosylhomocysteine lyase: ASQ49_00370.
5. L-Homocysteine => L-Cystathionine. Reaction R10305. No gene is listed for this step.
6. L-Cystathionine => L-Cysteine. Reaction R01001. No gene is listed for this step.

## Reaction sequence 19 (genes listed for only part of it)
1. D-Ribulose 5-phosphate + Formaldehyde <=> D-arabino-Hex-3-ulose 6-phosphate. Reaction R05338. No gene is listed for this step.
2. D-arabino-Hex-3-ulose 6-phosphate <=> D-Fructose 6-phosphate. Reaction R05339. No gene is listed for this step.
3. D-Fructose 6-phosphate <=> D-Fructose 1,6-bisphosphate. ATP + D-Fructose 6-phosphate <=> ADP + D-Fructose 1,6-bisphosphate (R00756, EC 2.7.1.11). Catalysed by 6-phosphofructokinase 1: ASQ49_05635; 6-phosphofructokinase 2: ASQ49_02450; ATP-dependent phosphofructokinase / diphosphate-dependent phosphofructokinase: ASQ49_03930.
4. D-Fructose 1,6-bisphosphate <=> D-Glyceraldehyde 3-phosphate. D-Fructose 1,6-bisphosphate <=> Glycerone phosphate + D-Glyceraldehyde 3-phosphate (R01068, EC 4.1.2.13). Catalysed by fructose-bisphosphate aldolase, class I: ASQ49_01150; fructose-bisphosphate aldolase, class II: ASQ49_00830; fructose-bisphosphate aldolase, class I: ASQ49_06360.

## Further reactions
L-Threonine => 2-Oxobutanoate. L-Threonine <=> 2-Oxobutanoate + Ammonia (R00996, EC 4.3.1.19). Catalysed by threonine dehydratase: ASQ49_08150.
O-Phospho-L-homoserine => L-Threonine. O-Phospho-L-homoserine + H2O <=> L-Threonine + Orthophosphate (R01466, EC 4.2.3.1). Catalysed by threonine synthase: ASQ49_12585.
L-Arogenate => L-Phenylalanine. L-Arogenate <=> L-Phenylalanine + H2O + CO2 (R00691, EC 4.2.1.51). Catalysed by prephenate dehydratase: ASQ49_06665.
D-Ribose 5-phosphate => 5-Phospho-alpha-D-ribose 1-diphosphate. ATP + D-Ribose 5-phosphate <=> AMP + 5-Phospho-alpha-D-ribose 1-diphosphate (R01049, EC 2.7.6.1). Catalysed by ribose-phosphate pyrophosphokinase: ASQ49_16245.
Pyruvate => Oxaloacetate. ATP + Pyruvate + HCO3- <=> ADP + Orthophosphate + Oxaloacetate (R00344, EC 6.4.1.1). Catalysed by pyruvate carboxylase: ASQ49_04845.
3-Methyl-2-oxobutanoic acid => alpha-Isopropylmalate. alpha-Isopropylmalate + CoA <=> Acetyl-CoA + 3-Methyl-2-oxobutanoic acid + H2O (R01213, EC 2.3.3.13). Catalysed by 2-isopropylmalate synthase: ASQ49_11600, ASQ49_14030.
alpha-Isopropylmalate => (2R,3S)-3-Isopropylmalate. (2R,3S)-3-Isopropylmalate <=> alpha-Isopropylmalate (R10170, EC 4.2.1.33). Catalysed by 3-isopropylmalate/(R)-2-methylmalate dehydratase large subunit: ASQ49_11635; 3-isopropylmalate/(R)-2-methylmalate dehydratase small subunit: ASQ49_11640.
(2R,3S)-3-Isopropylmalate => 4-Methyl-2-oxopentanoate. (2R,3S)-3-Isopropylmalate + NAD+ <=> 4-Methyl-2-oxopentanoate + CO2 + NADH + H+ (R10052, EC 1.1.1.85). Catalysed by 3-isopropylmalate dehydrogenase: ASQ49_11590.
L-Aspartate => L-Asparagine. ATP + L-Aspartate + L-Glutamine + H2O <=> AMP + Diphosphate + L-Asparagine + L-Glutamate (R00578, EC 6.3.5.4). Catalysed by asparagine synthase (glutamine-hydrolysing): ASQ49_12135, ASQ49_12165.
L-Glutamate => L-Glutamine. ATP + L-Glutamate + Ammonia <=> ADP + Orthophosphate + L-Glutamine (R00253, EC 6.3.1.2). Catalysed by glutamine synthetase: ASQ49_15180, ASQ49_15225.
L-Glutamine => L-Glutamate. 2 L-Glutamate + NADP+ <=> L-Glutamine + 2-Oxoglutarate + NADPH + H+ (R00114, EC 1.4.1.13). Catalysed by glutamate synthase (NADPH) large chain: ASQ49_12455; glutamate synthase (NADPH) small chain: gltD (ASQ49_12460).
L-Threonine <=> Glycine. L-Threonine <=> Glycine + Acetaldehyde (R00751, EC 4.1.2.48). Catalysed by threonine aldolase: ASQ49_12960.
Glycine <=> L-Serine. 5,10-Methylenetetrahydrofolate + Glycine + H2O <=> Tetrahydrofolate + L-Serine (R00945, EC 2.1.2.1). Catalysed by glycine hydroxymethyltransferase: ASQ49_00700.
L-Serine => Pyruvate. L-Serine <=> Pyruvate + Ammonia (R00220, EC 4.3.1.17, 4.3.1.19). Catalysed by L-serine dehydratase: ASQ49_00585; threonine dehydratase: ASQ49_08150.
(S)-1-Pyrroline-5-carboxylate => L-Proline. L-Proline + NAD+ <=> (S)-1-Pyrroline-5-carboxylate + NADH + H+ (R01248, EC 1.5.1.2). Catalysed by pyrroline-5-carboxylate reductase: ASQ49_01390, ASQ49_08075.
O-Phospho-L-serine => L-Cysteine. O-Phospho-L-serine + Hydrogen sulfide <=> L-Cysteine + Orthophosphate (R07274, EC 2.5.1.47). Catalysed by cysteine synthase: ASQ49_13835.
L-Histidinol => L-Histidine. L-Histidinol + 2 NAD+ + H2O <=> L-Histidine + 2 NADH + 2 H+ (R01158, EC 1.1.1.23). Catalysed by histidinol dehydrogenase: ASQ49_12510.
L-Leucine <=> 4-Methyl-2-oxopentanoate. L-Leucine + 2-Oxoglutarate <=> 4-Methyl-2-oxopentanoate + L-Glutamate (R01090, EC 2.6.1.42). Catalysed by branched-chain amino acid aminotransferase: ASQ49_11595.

This pathway is Biosynthesis of amino acids - Acidipropionibacterium acidipropionici CGMCC 1.2230.
KEGG pathway aaci01230
Class: Pathway map

This map presents a modular architecture of the biosynthesis pathways of twenty amino acids, which may be viewed as consisting of the core part and its extensions. The core part is the KEGG module for conversion of three-carbon compounds from glyceraldehyde-3P to pyruvate, together with the pathways around serine and glycine. This KEGG module is the most conserved one in the KEGG MODULE database and is found in almost all the completely sequenced genomes. The extensions are the pathways containing the reaction modules RM001, RM033, RM032, and RM002 for biosynthesis of branched-chain amino acids (left) and basic amino acids (bottom), and the pathways for biosynthesis of histidine and aromatic amino acids (top right). It is interesting to note that the so-called essential amino acids that cannot be synthesized in human and other organisms generally appear in these extensions. Furthermore, the bottom extension of basic amino acids appears to be most divergent containing multiple pathways for lysine biosynthesis and multiple gene sets for arginine biosynthesis.

## Modules complete in this genome
Valine/isoleucine biosynthesis, pyruvate => valine / 2-oxobutanoate => isoleucine (M00019)
Serine biosynthesis, glycerate-3P => serine (M00020)
Cysteine biosynthesis, serine => cysteine (M00021)
Histidine biosynthesis, PRPP => histidine (M00026)
Ornithine biosynthesis, glutamate => ornithine (M00028)
Citrate cycle, first carbon oxidation, oxaloacetate => 2-oxoglutarate (M00010)
Glycolysis, core module involving three-carbon compounds (M00002)
PRPP biosynthesis, ribose-5P => PRPP (M00005)
Pentose phosphate pathway, non-oxidative phase, fructose-6P => ribose-5P (M00007)
Proline biosynthesis, glutamate => proline (M00015)
Isoleucine biosynthesis, threonine => 2-oxobutanoate => isoleucine (M00570)
Leucine biosynthesis, 2-oxoisovalerate => 2-oxoisocaproate (M00432)
Arginine biosynthesis, ornithine => arginine (M00844)
